Vitamin B2 metabolism in Pseudomonas aeruginosa E2
Subsystem of AGORA2 Pseudomonas aeruginosa E2, a genome-scale metabolic model of Pseudomonas aeruginosa E2, version 2.01. It holds 15 reactions and 23 genes.
Reactions are grouped by the subsystem they have in other AGORA2 strains.

1. 3,4-Dihydroxy-2-butanone-4-phosphate synthase, EC 4.1.99.12
   D-ribulose 5-phosphate(2-) -> 3,4-dihydroxy-2-butanone 4-phosphate + Formate + H+  (cytoplasm)
   Genes: 1163395.3.858_6.peg
   MetaNetX MNXR26412

2. riboflavin synthase, EC 2.5.1.9
   4-(1-D-Ribitylamino)-5-aminouracil + 3,4-dihydroxy-2-butanone 4-phosphate -> 6,7-Dimethyl-8-(1-D-ribityl)lumazine + 2 H2O + phosphate  (cytoplasm)
   Genes: 1163395.3.859_8.peg
   MetaNetX MNXR82301

3. riboflavin synthase, EC 2.5.1.9
   2 6,7-Dimethyl-8-(1-D-ribityl)lumazine -> 4-(1-D-Ribitylamino)-5-aminouracil + Riboflavin  (cytoplasm)
   Genes: 1163395.3.857_10.peg
   MetaNetX MNXR84099

4. Riboflavin Kinase, EC 2.7.1.26
   ATP + Riboflavin -> ADP + FMN + H+  (cytoplasm)
   Genes: 1163395.3.4734_19_17.peg
   KEGG R00549; MetaNetX MNXR103429

5. Acid Phosphatase (FMN), EC 3.1.3.2
   FMN + H2O -> phosphate + Riboflavin  (cytoplasm)
   Genes: WP_003143075.1
   MetaNetX MNXR68280

6. FMN Adenylyltransferase, EC 2.7.7.2
   ATP + FMN + H+ -> FAD + Diphosphate  (cytoplasm)
   Genes: 1163395.3.4734_19_17.peg
   Rhea 17240; KEGG R00161; MetaNetX MNXR95501

7. FMN reductase, EC 1.5.1.29
   FMN + H+ + NADH -> Reduced FMN + NAD+  (cytoplasm)
   Genes: WP_003082483.1 or P998_RS16405 or WP_003089470.1 or P998_RS10705
   MetaNetX MNXR69003

8. diaminohydroxyphosphoribosylaminopryrimidine deaminase (25drapp), EC 3.5.4.26
   2,5-Diamino-6-(ribosylamino)-4-(3H)-pyrimidinone 5-phosphate + H2O + H+ -> 5-Amino-6-(5-phosphoribosylamino)uracil + Ammonium  (cytoplasm)
   Genes: 1163395.3.856_2_5.peg

9. 5-amino-6-(5-phosphoribosylamino)uracil reductase, EC 1.1.1.193
   5-Amino-6-(5-phosphoribosylamino)uracil + H+ + NADPH -> 5-Amino-6-(5-phosphoribitylamino)uracil + NADP+  (cytoplasm)
   Genes: 1163395.3.856_2_5.peg
   MetaNetX MNXR745

10. pyrimidine phosphatase, EC 3.1.3.-
   5-Amino-6-(5-phosphoribitylamino)uracil + H2O -> 4-(1-D-Ribitylamino)-5-aminouracil + phosphate  (cytoplasm)
   MetaNetX MNXR4352

11. Ferroxidase, EC 1.16.3.1
   4 Fe2+ + 4 H+ + O2 -> 4 Fe3+ + 2 H2O  (cytoplasm)
   Genes: P998_RS23435
   MetaNetX MNXR2250

12. GTP cyclohydrolase II, EC 3.5.4.25
   GTP + 3 H2O -> 2,5-Diamino-6-hydroxy-4-(5-phosphoribosylamino)-pyrimidine + Formate + 2 H+ + Diphosphate  (cytoplasm)
   Genes: 1163395.3."858_6.peg or 1163395.3.865".peg
   MetaNetX MNXR2835

13. diaminohydroxyphosphoribosylaminopyrimidine deaminase, EC 3.5.4.26
   2,5-Diamino-6-hydroxy-4-(5-phosphoribosylamino)-pyrimidine + H2O + H+ -> 5-Amino-6-(5-phosphoribosylamino)uracil + Ammonium  (cytoplasm)
   Genes: (P998_RS07720 and P998_RS07720) or P998_RS31060 or P998_RS31095 or P998_RS20775 or WP_003083342.1 or WP_003101232.1
   MetaNetX MNXR82287

14. GTP diphosphokinase, EC 2.7.6.5
   ATP + GTP -> AMP + Guanosine 3-diphosphate 5-triphosphate + H+  (cytoplasm)
   Genes: P998_RS23585 or P998_RS28345 or WP_003086042.1
   MetaNetX MNXR69192

15. 5-Nucleotidase (dTMP), EC 3.1.3.35, 3.1.3.5, 3.1.3.89
   H2O + NMN -> phosphate + N-Ribosylnicotinamide  (cytoplasm)
   Genes: WP_003106611.1
   MetaNetX MNXR15016